One subsystem of EMBL GEMs Lactobacillus vaccinostercus DSM 20634, a genome-scale metabolic model of Lactobacillus vaccinostercus DSM 20634: 19 reactions and 23 genes.
The model file names no subsystems; reactions are grouped by the subsystem or pathway that their identifiers have in BiGG, VMH, KEGG or MetaCyc, so a group may be only a fragment of its pathway.

reaction | equation | compartment | EC | gene rule | PMID
3-deoxy-D-arabino-heptulosonate 7-phosphate synthetase | D-Erythrose 4-phosphate + H2O + Phosphoenolpyruvate -> 2-Dehydro-3-deoxy-D-arabino-heptonate 7-phosphate + Phosphate | cytosol | 2.5.1.54 | WP_057779045.1 | -
3-dehydroquinate synthase | 2-Dehydro-3-deoxy-D-arabino-heptonate 7-phosphate -> 3-Dehydroquinate + Phosphate | cytosol | 4.2.3.4 | WP_057779043.1 | -
3-dehydroquinate dehydratase, irreversible | 3-Dehydroquinate -> 3-Dehydroshikimate + H2O | cytosol | 4.2.1.10 | WP_057779052.1 | -
Shikimate dehydrogenase | 3-Dehydroshikimate + H+ + Nicotinamide adenine dinucleotide phosphate - reduced <-> Nicotinamide adenine dinucleotide phosphate + Shikimate | cytosol | 1.1.1.282 | WP_057779047.1 | -
Shikimate kinase | ATP + Shikimate -> ADP + H+ + Shikimate 5-phosphate | cytosol | 2.7.1.71 | WP_057779035.1 | -
3-phosphoshikimate 1-carboxyvinyltransferase | Phosphoenolpyruvate + Shikimate 5-phosphate <-> 5-O-(1-Carboxyvinyl)-3-phosphoshikimate + Phosphate | cytosol | 2.5.1.19 | WP_057779039.1 | -
Chorismate synthase | 5-O-(1-Carboxyvinyl)-3-phosphoshikimate -> Chorismate + Phosphate | cytosol | 4.2.3.5 | WP_057779041.1 | -
Anthranilate synthase | Chorismate + L-Glutamine -> Anthranilate + L-Glutamate + H+ + Pyruvate | cytosol | 4.1.3.27 | WP_057777984.1 or WP_057778042.1 or WP_057778044.1 or (WP_057778042.1 and WP_057778044.1) | -
Anthranilate phosphoribosyltransferase | Anthranilate + 5-Phospho-alpha-D-ribose 1-diphosphate -> Diphosphate + N-(5-Phospho-D-ribosyl)anthranilate | cytosol | 2.4.2.18 | WP_057778040.1 or WP_057778042.1 | -
Phosphoribosylanthranilate isomerase (irreversible) | N-(5-Phospho-D-ribosyl)anthranilate -> 1-(2-Carboxyphenylamino)-1-deoxy-D-ribulose 5-phosphate | cytosol | 5.3.1.24 | WP_057778037.1 or WP_057780143.1 | -
Indole-3-glycerol-phosphate synthase | 1-(2-Carboxyphenylamino)-1-deoxy-D-ribulose 5-phosphate + H+ -> C'-(3-Indolyl)-glycerol 3-phosphate + CO2 + H2O | cytosol | 4.1.1.48 | WP_057778039.1 | -
Tryptophan synthase (indoleglycerol phosphate) | C'-(3-Indolyl)-glycerol 3-phosphate + L-Serine -> Glyceraldehyde 3-phosphate + H2O + L-Tryptophan | cytosol | 4.2.1.20 | WP_057778033.1 and WP_057778035.1 | -
Tryptophan synthase (indoleglycerol phosphate) | C'-(3-Indolyl)-glycerol 3-phosphate -> Glyceraldehyde 3-phosphate + Indole | cytosol | 4.2.1.20 | WP_057778033.1 | -
Tryptophan synthase (indole) | Indole + L-Serine -> H2O + L-Tryptophan | cytosol | 4.2.1.20 | WP_057778035.1 | -
Phenylalanine transaminase | 2-Oxoglutarate + L-Phenylalanine <-> L-Glutamate + Phenylpyruvate | cytosol | 2.6.1.9 | WP_057777712.1 or WP_057778062.1 or WP_057778068.1 or WP_057780024.1 or WP_057781305.1 | -
Tyrosine transaminase | 2-Oxoglutarate + L-Tyrosine <-> 3-(4-Hydroxyphenyl)pyruvate + L-Glutamate | cytosol | 2.6.1.1, 2.6.1.5, 2.6.1.57 | WP_057777712.1 or WP_057778062.1 or WP_057778068.1 or WP_057781305.1 | -
Chorismate mutase | Chorismate -> Prephenate | cytosol | 5.4.99.5 | WP_057779034.1 or WP_057779045.1 | -
Prephenate dehydrogenase | Nicotinamide adenine dinucleotide + Prephenate -> 3-(4-Hydroxyphenyl)pyruvate + CO2 + Nicotinamide adenine dinucleotide - reduced | cytosol | 1.3.1.12 | WP_057779034.1 or WP_057779037.1 or WP_057779039.1 | -
Prephenate dehydratase | H+ + Prephenate -> CO2 + H2O + Phenylpyruvate | cytosol | 4.2.1.91 | WP_057779034.1 | -

Genes: WP_057778040.1, WP_057778042.1, WP_057777984.1, WP_057778044.1, WP_057779034.1, WP_057779045.1, WP_057779041.1, WP_057779043.1, WP_057779052.1, WP_057778039.1, WP_057777712.1, WP_057778062.1, WP_057778068.1, WP_057780024.1, WP_057781305.1, WP_057779037.1, WP_057779039.1, WP_057778037.1, WP_057780143.1, WP_057779047.1, WP_057779035.1, WP_057778033.1, WP_057778035.1

Subsystem: Tyrosine, Tryptophan, and Phenylalanine Metabolism